GCA_003697165.2 (dienerlab/2026_strain_course): S-methyl-5-thio-alpha-D-ribose 1-phosphate degradation III
Organism: an organism or community that the file does not name
4 reactions and 5 genes.

reaction | equation | compartment | EC | gene rule | PMID
5-Methylthio-5-deoxy-D-ribose-1-phosphate ketol-isomerase | methylthioribose-1-phosphate <-> methylthioribulose-1-phosphate | cytosol | 5.3.1.23 | CP033092_2_3884 | -
O3-acetyl-L-serine:thiosulfate 2-amino-2-carboxyethyltransferase (reducing, L-cysteine-forming) | O-Acetyl-L-serine + H2S2O3 + trdrd -> H+ + Acetate + L-Cysteine + Sulfite + trdox | cytosol | 2.5.1.47 | CP033092_2_1382 or CP033092_2_1388 | -
S-methyl-5-thioribose-1-phosphate isomerase | 5-Deoxyribose-1-phosphate <-> 5-deoxy-D-ribulose-1-phosphate-c0 | cytosol | 5.3.1.23 | CP033092_2_3884 | -
5-deoxyribulose-1-phosphate aldolase | 5-deoxy-D-ribulose-1-phosphate-c0 <-> Acetaldehyde + Glycerone-phosphate | cytosol | 4.1.2.62 | CP033092_2_1005 or CP033092_2_3883 | -